Cardiolipin Biosynthesis CL(a-13:0/i-13:0/i-16:0/i-18:0) (SMP0045768, PW046674)

Organism: Homo sapiens
Category: Disease

Description:
Cardiolipin (CL) is an important component of the inner mitochondrial membrane where it constitutes about 20% of the total lipid composition. It is essential for the optimal function of numerous enzymes that are involved in mitochondrial energy metabolism. (Wikipedia) Cardiolipin biosynthesis occurs mainly in the mitochondria, but there also exists an alternative synthesis route for CDP-diacylglycerol that takes place in the endoplasmic reticulum. This second route may supplement this pathway. All membrane-localized enzymes are coloured dark green in the image. First, dihydroxyacetone phosphate (or glycerone phosphate) from glycolysis is used by the cytosolic enzyme glycerol-3-phosphate dehydrogenase [NAD(+)] to synthesize sn-glycerol 3-phosphate. Second, the mitochondrial outer membrane enzyme glycerol-3-phosphate acyltransferase esterifies an acyl-group to the sn-1 position of sn-glycerol 3-phosphate to form 1-acyl-sn-glycerol 3-phosphate (lysophosphatidic acid or LPA). Third, the enzyme 1-acyl-sn-glycerol-3-phosphate acyltransferase converts LPA into phosphatidic acid (PA or 1,2-diacyl-sn-glycerol 3-phosphate) by esterifying an acyl-group to the sn-2 position of the glycerol backbone. PA is then transferred to the inner mitochondrial membrane to continue cardiolipin synthesis. Fourth, magnesium-dependent phosphatidate cytidylyltransferase catalyzes the conversion of PA into CDP-diacylglycerol. Fifth, CDP-diacylglycerol--glycerol-3-phosphate 3-phosphatidyltransferase synthesizes phosphatidylglycerophosphate (PGP). Sixth, phosphatidylglycerophosphatase and protein-tyrosine phosphatase dephosphorylates PGP to form phosphatidylglycerol (PG). Last, cardiolipin synthase catalyzes the synthesis of cardiolipin by transferring a phosphatidyl group from a second CDP-diacylglycerol to PG. It requires a divalent metal cation cofactor. Newly synthesized cardiolipins undergo remodeling, a process carried out by the enzyme tafazzin. A mutated tafazzin gene disrupts this post-synthetic remodeling and causes Barth syndrome (BTHS), an X-linked human disease (PMID: 16973164). BTHS patients seem to lack acyl specificity and consequently, many potential cardiolipin species can exist (PMID: 16226238).

Steps:
1. NADH + Dihydroxyacetone phosphate + Hydrogen Ion => NAD + Glycerol 3-phosphate; catalyst: Glycerol-3-phosphate dehydrogenase [NAD(+)], cytoplasmic (GPD1)
2. Anteisotridecanoyl-CoA + Glycerol 3-phosphate => Coenzyme A + LPA(a-13:0/0:0); catalyst: Glycerol-3-phosphate acyltransferase 1, mitochondrial (GPAM)
3. LPA(a-13:0/0:0) + Isotridecanoyl-CoA => Coenzyme A + PA(a-13:0/i-13:0); catalyst: 1-acyl-sn-glycerol-3-phosphate acyltransferase epsilon (AGPAT5)
4. Cytidine triphosphate + PA(a-13:0/i-13:0) => CDP-DG(a-13:0/i-13:0) + Pyrophosphate; catalyst: Phosphatidate cytidylyltransferase 2 (CDS2); EC 2.7.7.41
5. CDP-DG(a-13:0/i-13:0) + Glycerol 3-phosphate => Cytidine monophosphate + PGP(a-13:0/i-13:0); catalyst: CDP-diacylglycerol--glycerol-3-phosphate 3-phosphatidyltransferase, mitochondrial (PGS1); EC 2.7.8.5
6. PGP(a-13:0/i-13:0) + Water => PG(a-13:0/i-13:0) + Phosphate; catalyst: Phosphatidylglycerophosphatase and protein-tyrosine phosphatase 1 (PTPMT1)
7. PG(a-13:0/i-13:0) + CDP-DG(i-16:0/i-18:0) => Cytidine monophosphate + CL(a-13:0/i-13:0/i-16:0/i-18:0); catalyst: Cardiolipin synthase (CRLS1)

Linked pathways:
Glycolysis via Dihydroxyacetone phosphate

Proteins:
Phosphatidate cytidylyltransferase 2 (CDS2, O95674); Cardiolipin synthase (CRLS1, Q9UJA2); CDP-diacylglycerol--glycerol-3-phosphate 3-phosphatidyltransferase, mitochondrial (PGS1, Q32NB8); Glycerol-3-phosphate acyltransferase 1, mitochondrial (GPAM, Q9HCL2); Glycerol-3-phosphate dehydrogenase [NAD(+)], cytoplasmic (GPD1, P21695); Phosphatidylglycerophosphatase and protein-tyrosine phosphatase 1 (PTPMT1, Q8WUK0); 1-acyl-sn-glycerol-3-phosphate acyltransferase epsilon (AGPAT5, Q9NUQ2)

Metabolites:
Anteisotridecanoyl-CoA; CDP-DG(a-13:0/i-13:0); CDP-DG(i-16:0/i-18:0); CL(a-13:0/i-13:0/i-16:0/i-18:0); Coenzyme A; Cytidine monophosphate; Cytidine triphosphate; Dihydroxyacetone phosphate; Glycerol 3-phosphate; Hydrogen Ion; Isotridecanoyl-CoA; LPA(a-13:0/0:0); NAD; NADH; PA(a-13:0/i-13:0); PG(a-13:0/i-13:0); PGP(a-13:0/i-13:0); Phosphate; Pyrophosphate; Water

References:
PMID 16678169, PMID 21173190, PMID 22409430, PMID 18238778, PMID 16460752, PMID 24549054, PMID 7772607, PMID 14702039, PMID 17974005